Alanine, aspartate and glutamate metabolism in Roseburia sp. CAG:471 (metagenomic species pangenome msp_0733)
Subsystem of Gut microbiome atlas model msp_0733, a genome-scale metabolic model of Roseburia sp. CAG:471 (metagenomic species pangenome msp_0733). It holds 13 reactions.
The model file names no subsystems; reactions are grouped by the subsystem or pathway that their identifiers have in BiGG, VMH, KEGG or MetaCyc, so a group may be only a fragment of its pathway.

1. L-Glutamate:NADP+ oxidoreductase (deaminating), EC 1.4.1.3, 1.4.1.4
   NADPH + NH3 + 2-Oxoglutarate + H+ => H2O + NADP + L-Glutamate  (cytosol)

2. L-Glutamate:ammonia ligase (ADP-forming), EC 6.3.1.2
   ATP + NH3 + L-Glutamate => ADP + Phosphate + L-Glutamine + H+  (cytosol)

3. L-Glutamate:NADP+ oxidoreductase (transaminating), EC 1.4.1.13
   NADPH + 2-Oxoglutarate + L-Glutamine + H+ => NADP + 2 L-Glutamate  (cytosol)

4. L-Alanine:2-oxoglutarate aminotransferase, EC 2.6.1.2
   2-Oxoglutarate + L-Alanine <=> Pyruvate + L-Glutamate  (cytosol)

5. L-Alanine:glyoxylate aminotransferase, EC 2.6.1.44
   L-Alanine + Glyoxalate <=> Pyruvate + Glycine  (cytosol)

6. 4-Aminobutanoate:2-oxoglutarate aminotransferase, EC 2.6.1.19
   2-Oxoglutarate + GABA <=> L-Glutamate + 4-Oxobutanoate  (cytosol)

7. L-Glutamine amidohydrolase, EC 3.5.1.2, 3.5.1.38, 6.3.5.5
   H2O + L-Glutamine => NH3 + L-Glutamate  (cytosol)

8. L-Glutamine:D-fructose-6-phosphate aminotransferase (hexose, EC 2.6.1.16
   L-Glutamine + D-fructose-6-phosphate => L-Glutamate + D-Glucosamine phosphate  (cytosol)

9. L-Aspartic acid:oxygen oxidoreductase (deaminating), EC 1.4.3.2, 1.4.3.16
   H2O + O2 + L-Aspartate => NH3 + H2O2 + Oxaloacetate  (cytosol)

10. L-Aspartate:ammonia ligase (AMP-forming), EC 6.3.1.1
   ATP + NH3 + L-Aspartate => PPi + AMP + L-Asparagine  (cytosol)

11. L-Asparagine amidohydrolase, EC 3.5.1.1, 3.5.1.38
   H2O + L-Asparagine => NH3 + L-Aspartate  (cytosol)

12. L-Citrulline:L-aspartate ligase (AMP-forming), EC 6.3.4.5
   ATP + L-Aspartate + Citrulline <=> PPi + AMP + L-Argininosuccinate  (cytosol)

13. N-(L-Argininosuccinate) arginie-lyase, EC 4.3.2.1
   L-Argininosuccinate => L-Arginine + Fumarate  (cytosol)